Transport, periplasmatic in Escherichia coli KTE95 (part 1 of 6)
Subsystem of AGORA2 Escherichia coli KTE95, a genome-scale metabolic model of Escherichia coli KTE95, version 2.01. It holds 1134 reactions.

- 1,5-Diaminopentane [extracellular space] ⇌ 1,5-Diaminopentane [periplasm]. 1,5-Diaminopentane diffusion extracellular to periplasm, no gene assigned.
- 1,5-Diaminopentane [cytosol] + H+ [periplasm] + L-lysine [periplasm] ⇌ 1,5-Diaminopentane [periplasm] + H+ [cytosol] + L-lysine [cytosol]. Lysine/Cadaverine antiporter, periplasmatic, no gene assigned.
- H+ [periplasm] + L-lysine [periplasm] ⇌ H+ [cytosol] + L-lysine [cytosol]. L-lysine reversible transport via proton symport, periplasmatic, no gene assigned.
- H+ [periplasm] + L-lysine [cytosol] → H+ [cytosol] + L-lysine [periplasm]. L-lysine transport out via proton antiport (cytoplasm to extracellular), periplasmatic, no gene assigned.
- L-lysine [extracellular space] ⇌ L-lysine [periplasm]. L-lysine diffusion extracellular to periplasm, no gene assigned.
- ATP [cytosol] + H2O [cytosol] + L-lysine [periplasm] → ADP [cytosol] + H+ [cytosol] + L-lysine [cytosol] + phosphate [cytosol]. L-lysine transport via ABC system, periplasmatic (EC 3.6.3.21), no gene assigned.
- 1,5-Diaminopentane [cytosol] → 1,5-Diaminopentane [periplasm]. 1,5-Diaminopentane (cadaverine) export, periplasmatic, no gene assigned.
- 1-hydroxy S-ibuprofen-glucuronide [extracellular space] ⇌ 1-hydroxy S-ibuprofen-glucuronide [periplasm]. 1-hydroxy S-ibuprofen-glucuronide diffusion extracellular to periplasm, no gene assigned.
- 1-hydroxy S-ibuprofen-glucuronide [periplasm] + H+ [periplasm] → 1-hydroxy S-ibuprofen-glucuronide [cytosol] + H+ [cytosol]. Glucuronate transport in via proton symport (in),1-hydroxy S-ibuprofen-glucuronide, periplasmatic, no gene assigned.
- 1-hydroxy S-ibuprofen [cytosol] → 1-hydroxy S-ibuprofen [periplasm]. beta-glucuronidase reaction product export,1-hydroxy S-ibuprofen, periplasmatic, no gene assigned.
- 1-hydroxy S-ibuprofen [extracellular space] ⇌ 1-hydroxy S-ibuprofen [periplasm]. 1-hydroxy S-ibuprofen diffusion extracellular to periplasm, no gene assigned.
- 1-OH-midazolam-glucuronide [extracellular space] ⇌ 1-OH-midazolam-glucuronide [periplasm]. 1-OH-midazolam-glucuronide diffusion extracellular to periplasm, no gene assigned.
- 1-OH-midazolam-glucuronide [periplasm] + H+ [periplasm] → 1-OH-midazolam-glucuronide [cytosol] + H+ [cytosol]. Glucuronate transport in via proton symport 1-OH-midazolam-glucuronide, periplasmatic, no gene assigned.
- 1-OH-midazolam [cytosol] → 1-OH-midazolam [periplasm]. beta-glucuronidase reaction product export 1-OH-midazolam, periplasmatic, no gene assigned.
- 1-OH-midazolam [extracellular space] ⇌ 1-OH-midazolam [periplasm]. 1-OH-midazolam diffusion extracellular to periplasm, no gene assigned.
- meso-2,6-Diaminoheptanedioate [extracellular space] ⇌ meso-2,6-Diaminoheptanedioate [periplasm]. meso-2,6-Diaminoheptanedioate diffusion extracellular to periplasm, no gene assigned.
- meso-2,6-Diaminoheptanedioate [periplasm] + H+ [periplasm] ⇌ meso-2,6-Diaminoheptanedioate [cytosol] + H+ [cytosol]. meso-2,6-Diaminoheptanedioate transport via proton symport, reversible, periplasmatic, no gene assigned.
- 2-Dehydro-3-deoxy-D-gluconate [extracellular space] ⇌ 2-Dehydro-3-deoxy-D-gluconate [periplasm]. 2-Dehydro-3-deoxy-D-gluconate diffusion extracellular to periplasm, no gene assigned.
- 2-Dehydro-3-deoxy-D-gluconate [periplasm] + H+ [periplasm] ⇌ 2-Dehydro-3-deoxy-D-gluconate [cytosol] + H+ [cytosol]. 2-dehydro-3-deoxy-D-gluconate transport via proton symport, reversible, periplasmatic, no gene assigned.
- 2-hydroxy-atorvastatin-acyl-glucuronide [extracellular space] ⇌ 2-hydroxy-atorvastatin-acyl-glucuronide [periplasm]. 2-hydroxy-atorvastatin-acyl-glucuronide diffusion extracellular to periplasm, no gene assigned.
- 2-hydroxy-atorvastatin-acyl-glucuronide [periplasm] + H+ [periplasm] → 2-hydroxy-atorvastatin-acyl-glucuronide [cytosol] + H+ [cytosol]. Glucuronate transport in via proton symport 2-hydroxy-atorvastatin-acyl-glucuronide, periplasmatic, no gene assigned.
- 2-hydroxy-atorvastatin-acid / ortho-hydroxy-atorvastatin acid [cytosol] → 2-hydroxy-atorvastatin-acid / ortho-hydroxy-atorvastatin acid [periplasm]. beta-glucuronidase reaction product export 2-hydroxy-atorvastatin-acid / ortho-hydroxy-atorvastatin acid, periplasmatic, no gene assigned.
- 2-hydroxy-atorvastatin-acid / ortho-hydroxy-atorvastatin acid [extracellular space] ⇌ 2-hydroxy-atorvastatin-acid / ortho-hydroxy-atorvastatin acid [periplasm]. 2-hydroxy-atorvastatin-acid / ortho-hydroxy-atorvastatin acid diffusion extracellular to periplasm, no gene assigned.
- 2-hydroxy-atorvastatin-lactone-glucuronide [extracellular space] ⇌ 2-hydroxy-atorvastatin-lactone-glucuronide [periplasm]. 2-hydroxy-atorvastatin-lactone-glucuronide diffusion extracellular to periplasm, no gene assigned.
- 2-hydroxy-atorvastatin-lactone-glucuronide [periplasm] + H+ [periplasm] → 2-hydroxy-atorvastatin-lactone-glucuronide [cytosol] + H+ [cytosol]. Glucuronate transport in via proton symport 2-hydroxy-atorvastatin-lactone-glucuronide, periplasmatic, no gene assigned.
- 2-hydroxy-atorvastatin-lactone / ortho-hydroxy-atorvastatin lactone [cytosol] → 2-hydroxy-atorvastatin-lactone / ortho-hydroxy-atorvastatin lactone [periplasm]. beta-glucuronidase reaction product export 2-hydroxy-atorvastatin-lactone / ortho-hydroxy-atorvastatin lactone, periplasmatic, no gene assigned.
- 2-hydroxy-atorvastatin-lactone / ortho-hydroxy-atorvastatin lactone [extracellular space] ⇌ 2-hydroxy-atorvastatin-lactone / ortho-hydroxy-atorvastatin lactone [periplasm]. 2-hydroxy-atorvastatin-lactone / ortho-hydroxy-atorvastatin lactone diffusion extracellular to periplasm, no gene assigned.
- 2-hydroxy S-ibuprofen-glucuronide [extracellular space] ⇌ 2-hydroxy S-ibuprofen-glucuronide [periplasm]. 2-hydroxy S-ibuprofen-glucuronide diffusion extracellular to periplasm, no gene assigned.
- 2-hydroxy S-ibuprofen-glucuronide [periplasm] + H+ [periplasm] → 2-hydroxy S-ibuprofen-glucuronide [cytosol] + H+ [cytosol]. Glucuronate transport in via proton symport (in),2-hydroxy S-ibuprofen-glucuronide, periplasmatic, no gene assigned.
- 2-hydroxy-S-ibuprofen [cytosol] → 2-hydroxy-S-ibuprofen [periplasm]. beta-glucuronidase reaction product export,2-hydroxy-S-ibuprofen, periplasmatic, no gene assigned.
- 2-hydroxy-S-ibuprofen [extracellular space] ⇌ 2-hydroxy-S-ibuprofen [periplasm]. 2-hydroxy-S-ibuprofen diffusion extracellular to periplasm, no gene assigned.
- 2-Oxobutanoate [extracellular space] ⇌ 2-Oxobutanoate [periplasm]. 2-Oxobutanoate diffusion extracellular to periplasm, no gene assigned.
- 2-Oxobutanoate [periplasm] + H+ [periplasm] ⇌ 2-Oxobutanoate [cytosol] + H+ [cytosol]. 2-Oxobutanoate transport via proton symport, reversible, periplasmatic, no gene assigned.
- 2-Hydroxy Carbamazepine Glucuronide [extracellular space] ⇌ 2-Hydroxy Carbamazepine Glucuronide [periplasm]. 2-Hydroxy Carbamazepine Glucuronide diffusion extracellular to periplasm, no gene assigned.
- 2-Hydroxy Carbamazepine Glucuronide [periplasm] + H+ [periplasm] → 2-Hydroxy Carbamazepine Glucuronide [cytosol] + H+ [cytosol]. Glucuronate transport in via proton symport 2-Hydroxy Carbamazepine Glucuronide, periplasmatic, no gene assigned.
- 2-Hydroxycarbamazepine [cytosol] → 2-Hydroxycarbamazepine [periplasm]. beta-glucuronidase reaction product export 2-Hydroxycarbamazepine, periplasmatic, no gene assigned.
- 2-Hydroxycarbamazepine [extracellular space] ⇌ 2-Hydroxycarbamazepine [periplasm]. 2-Hydroxycarbamazepine diffusion extracellular to periplasm, no gene assigned.
- 2-Hydroxymetronidazole Glucuronide [extracellular space] ⇌ 2-Hydroxymetronidazole Glucuronide [periplasm]. 2-Hydroxymetronidazole Glucuronide diffusion extracellular to periplasm, no gene assigned.
- 2-Hydroxymetronidazole Glucuronide [periplasm] + H+ [periplasm] → 2-Hydroxymetronidazole Glucuronide [cytosol] + H+ [cytosol]. Glucuronate transport in via proton symport 2-Hydroxymetronidazole Glucuronide, periplasmatic, no gene assigned.
- 2-Hydroxymetronidazole [cytosol] → 2-Hydroxymetronidazole [periplasm]. beta-glucuronidase reaction product export 2-Hydroxymetronidazole, periplasmatic, no gene assigned.
- 2-Hydroxymetronidazole [extracellular space] ⇌ 2-Hydroxymetronidazole [periplasm]. 2-Hydroxymetronidazole diffusion extracellular to periplasm, no gene assigned.
- 3-hydroxy S-ibuprofen-glucuronide [extracellular space] ⇌ 3-hydroxy S-ibuprofen-glucuronide [periplasm]. 3-hydroxy S-ibuprofen-glucuronide diffusion extracellular to periplasm, no gene assigned.
- 3-hydroxy S-ibuprofen-glucuronide [periplasm] + H+ [periplasm] → 3-hydroxy S-ibuprofen-glucuronide [cytosol] + H+ [cytosol]. Glucuronate transport in via proton symport (in),3-hydroxy S-ibuprofen-glucuronide, periplasmatic, no gene assigned.
- 3-hydroxy S-ibuprofen [cytosol] → 3-hydroxy S-ibuprofen [periplasm]. beta-glucuronidase reaction product export,3-hydroxy S-ibuprofen, periplasmatic, no gene assigned.
- 3-hydroxy S-ibuprofen [extracellular space] ⇌ 3-hydroxy S-ibuprofen [periplasm]. 3-hydroxy S-ibuprofen diffusion extracellular to periplasm, no gene assigned.
- 3-methoxy-acetaminophen [cytosol] → 3-methoxy-acetaminophen [periplasm]. beta-glucuronidase reaction product export 3-methoxy-acetaminophen, periplasmatic, no gene assigned.
- 3-methoxy-acetaminophen [extracellular space] ⇌ 3-methoxy-acetaminophen [periplasm]. 3-methoxy-acetaminophen diffusion extracellular to periplasm, no gene assigned.
- 3-Hydroxy Carbamazepine Glucuronide [extracellular space] ⇌ 3-Hydroxy Carbamazepine Glucuronide [periplasm]. 3-Hydroxy Carbamazepine Glucuronide diffusion extracellular to periplasm, no gene assigned.
- 3-Hydroxy Carbamazepine Glucuronide [periplasm] + H+ [periplasm] → 3-Hydroxy Carbamazepine Glucuronide [cytosol] + H+ [cytosol]. Glucuronate transport in via proton symport 3-Hydroxy Carbamazepine Glucuronide, periplasmatic, no gene assigned.
- 3-Hydroxycarbamazepine [cytosol] → 3-Hydroxycarbamazepine [periplasm]. beta-glucuronidase reaction product export 3-Hydroxycarbamazepine, periplasmatic, no gene assigned.
- 3-Hydroxycarbamazepine [extracellular space] ⇌ 3-Hydroxycarbamazepine [periplasm]. 3-Hydroxycarbamazepine diffusion extracellular to periplasm, no gene assigned.
- 3-Hydroxydesloratadine Glucuronide [extracellular space] ⇌ 3-Hydroxydesloratadine Glucuronide [periplasm]. 3-Hydroxydesloratadine Glucuronide diffusion extracellular to periplasm, no gene assigned.
- 3-Hydroxydesloratadine Glucuronide [periplasm] + H+ [periplasm] → 3-Hydroxydesloratadine Glucuronide [cytosol] + H+ [cytosol]. Glucuronate transport in via proton symport 3-Hydroxydesloratadine Glucuronide, periplasmatic, no gene assigned.
- 3-Hydroxydesloratadine [cytosol] → 3-Hydroxydesloratadine [periplasm]. beta-glucuronidase reaction product export 3-Hydroxydesloratadine, periplasmatic, no gene assigned.
- 3-Hydroxydesloratadine [extracellular space] ⇌ 3-Hydroxydesloratadine [periplasm]. 3-Hydroxydesloratadine diffusion extracellular to periplasm, no gene assigned.
- 3-Hydroxy N-Desethylamiodarone Glucuronide (3-Hydroxy_MDEA_Glc) (M15) [extracellular space] ⇌ 3-Hydroxy N-Desethylamiodarone Glucuronide (3-Hydroxy_MDEA_Glc) (M15) [periplasm]. 3-Hydroxy N-Desethylamiodarone Glucuronide (3-Hydroxy_MDEA_Glc) (M15) diffusion extracellular to periplasm, no gene assigned.
- 3-Hydroxy N-Desethylamiodarone Glucuronide (3-Hydroxy_MDEA_Glc) (M15) [periplasm] + H+ [periplasm] → 3-Hydroxy N-Desethylamiodarone Glucuronide (3-Hydroxy_MDEA_Glc) (M15) [cytosol] + H+ [cytosol]. Glucuronate transport in via proton symport 3-Hydroxy N-Desethylamiodarone Glucuronide (3-Hydroxy_MDEA_Glc) (M15), periplasmatic, no gene assigned.
- 3-Hydroxy N-Desethylamiodarone (3-Hydroxy_MDEA) (M8) [cytosol] → 3-Hydroxy N-Desethylamiodarone (3-Hydroxy_MDEA) (M8) [periplasm]. beta-glucuronidase reaction product export 3-Hydroxy N-Desethylamiodarone (3-Hydroxy_MDEA) (M8), periplasmatic, no gene assigned.
- 3-Hydroxy N-Desethylamiodarone (3-Hydroxy_MDEA) (M8) [extracellular space] ⇌ 3-Hydroxy N-Desethylamiodarone (3-Hydroxy_MDEA) (M8) [periplasm]. 3-Hydroxy N-Desethylamiodarone (3-Hydroxy_MDEA) (M8) diffusion extracellular to periplasm, no gene assigned.
- 3-Hydroxymorphinan O-Glucuronide [extracellular space] ⇌ 3-Hydroxymorphinan O-Glucuronide [periplasm]. 3-Hydroxymorphinan O-Glucuronide diffusion extracellular to periplasm, no gene assigned.
- 3-Hydroxymorphinan O-Glucuronide [periplasm] + H+ [periplasm] → 3-Hydroxymorphinan O-Glucuronide [cytosol] + H+ [cytosol]. Glucuronate transport in via proton symport 3-Hydroxymorphinan O-Glucuronide, periplasmatic, no gene assigned.
- 3-Hydroxymorphinan [cytosol] → 3-Hydroxymorphinan [periplasm]. beta-glucuronidase reaction product export 3-Hydroxymorphinan, periplasmatic, no gene assigned.
- 3-Hydroxymorphinan [extracellular space] ⇌ 3-Hydroxymorphinan [periplasm]. 3-Hydroxymorphinan diffusion extracellular to periplasm, no gene assigned.
- 4-Aminobutanoate [extracellular space] ⇌ 4-Aminobutanoate [periplasm]. 4-Aminobutanoate diffusion extracellular to periplasm, no gene assigned.
- 4-Aminobutanoate [periplasm] + H+ [periplasm] → 4-Aminobutanoate [cytosol] + H+ [cytosol]. 4-aminobutyrate reversible transport in via proton symport, irreversible, periplasmatic, no gene assigned.
- 4-Aminobutanoate [cytosol] + L-glutamate [periplasm] ⇌ 4-Aminobutanoate [periplasm] + L-glutamate [cytosol]. 4-aminobutyrate/glutamate antiport, periplasmatic, no gene assigned.
- 4-Aminobenzoate [extracellular space] ⇌ 4-Aminobenzoate [periplasm]. 4-Aminobenzoate diffusion extracellular to periplasm, no gene assigned.
- 4-Aminobenzoate [periplasm] + H+ [periplasm] → 4-Aminobenzoate [cytosol] + H+ [cytosol]. 4-aminobenzoic acid transport via proton symport, periplasmatic, no gene assigned.
- 4-Dehydroxytempol 1-O-Glucuronide [extracellular space] ⇌ 4-Dehydroxytempol 1-O-Glucuronide [periplasm]. 4-Dehydroxytempol 1-O-Glucuronide diffusion extracellular to periplasm, no gene assigned.
- 4-Dehydroxytempol 1-O-Glucuronide [periplasm] + H+ [periplasm] → 4-Dehydroxytempol 1-O-Glucuronide [cytosol] + H+ [cytosol]. Glucuronate transport in via proton symport 4-Dehydroxytempol 1-O-Glucuronide, periplasmatic, no gene assigned.
- 4-Dehydroxytempol [cytosol] → 4-Dehydroxytempol [periplasm]. beta-glucuronidase reaction product export 4-Dehydroxytempol, periplasmatic, no gene assigned.
- 4-Dehydroxytempol [extracellular space] ⇌ 4-Dehydroxytempol [periplasm]. 4-Dehydroxytempol diffusion extracellular to periplasm, no gene assigned.
- 4-OH-midazolam-glucuronide [extracellular space] ⇌ 4-OH-midazolam-glucuronide [periplasm]. 4-OH-midazolam-glucuronide diffusion extracellular to periplasm, no gene assigned.
- 4-OH-midazolam-glucuronide [periplasm] + H+ [periplasm] → 4-OH-midazolam-glucuronide [cytosol] + H+ [cytosol]. Glucuronate transport in via proton symport 4-OH-midazolam-glucuronide, periplasmatic, no gene assigned.
- 4-OH-midazolam [cytosol] → 4-OH-midazolam [periplasm]. beta-glucuronidase reaction product export 4-OH-midazolam, periplasmatic, no gene assigned.
- 4-OH-midazolam [extracellular space] ⇌ 4-OH-midazolam [periplasm]. 4-OH-midazolam diffusion extracellular to periplasm, no gene assigned.
- 4-Hydroxydiclofenac Glucuronide [extracellular space] ⇌ 4-Hydroxydiclofenac Glucuronide [periplasm]. 4-Hydroxydiclofenac Glucuronide diffusion extracellular to periplasm, no gene assigned.
- 4-Hydroxydiclofenac Glucuronide [periplasm] + H+ [periplasm] → 4-Hydroxydiclofenac Glucuronide [cytosol] + H+ [cytosol]. Glucuronate transport in via proton symport 4-Hydroxydiclofenac Glucuronide, periplasmatic, no gene assigned.
- 4-Hydroxydiclofenac [cytosol] → 4-Hydroxydiclofenac [periplasm]. beta-glucuronidase reaction product export 4-Hydroxydiclofenac, periplasmatic, no gene assigned.
- 4-Hydroxydiclofenac [extracellular space] ⇌ 4-Hydroxydiclofenac [periplasm]. 4-Hydroxydiclofenac diffusion extracellular to periplasm, no gene assigned.
- 4-Hydroxybenzyl Ketoprofen Glucuronide [extracellular space] ⇌ 4-Hydroxybenzyl Ketoprofen Glucuronide [periplasm]. 4-Hydroxybenzyl Ketoprofen Glucuronide diffusion extracellular to periplasm, no gene assigned.
- 4-Hydroxybenzyl Ketoprofen Glucuronide [periplasm] + H+ [periplasm] → 4-Hydroxybenzyl Ketoprofen Glucuronide [cytosol] + H+ [cytosol]. Glucuronate transport in via proton symport 4-Hydroxybenzyl Ketoprofen Glucuronide, periplasmatic, no gene assigned.
- 4-Hydroxybenzyl Ketoprofen [cytosol] → 4-Hydroxybenzyl Ketoprofen [periplasm]. beta-glucuronidase reaction product export 4-Hydroxybenzyl Ketoprofen, periplasmatic, no gene assigned.
- 4-Hydroxybenzyl Ketoprofen [extracellular space] ⇌ 4-Hydroxybenzyl Ketoprofen [periplasm]. 4-Hydroxybenzyl Ketoprofen diffusion extracellular to periplasm, no gene assigned.
- 4-Hydroxy Levamisole Glucuronide [extracellular space] ⇌ 4-Hydroxy Levamisole Glucuronide [periplasm]. 4-Hydroxy Levamisole Glucuronide diffusion extracellular to periplasm, no gene assigned.
- 4-Hydroxy Levamisole Glucuronide [periplasm] + H+ [periplasm] → 4-Hydroxy Levamisole Glucuronide [cytosol] + H+ [cytosol]. Glucuronate transport in via proton symport 4-Hydroxy Levamisole Glucuronide, periplasmatic, no gene assigned.
- 4-Hydroxy Levamisole (M1) [cytosol] → 4-Hydroxy Levamisole (M1) [periplasm]. beta-glucuronidase reaction product export 4-Hydroxy Levamisole (M1), periplasmatic, no gene assigned.
- 4-Hydroxy Levamisole (M1) [extracellular space] ⇌ 4-Hydroxy Levamisole (M1) [periplasm]. 4-Hydroxy Levamisole (M1) diffusion extracellular to periplasm, no gene assigned.
- 4-Hydroxymethamphetamine Glucuronide [extracellular space] ⇌ 4-Hydroxymethamphetamine Glucuronide [periplasm]. 4-Hydroxymethamphetamine Glucuronide diffusion extracellular to periplasm, no gene assigned.
- 4-Hydroxymethamphetamine Glucuronide [periplasm] + H+ [periplasm] → 4-Hydroxymethamphetamine Glucuronide [cytosol] + H+ [cytosol]. Glucuronate transport in via proton symport 4-Hydroxymethamphetamine Glucuronide, periplasmatic, no gene assigned.
- 4-Hydroxymethamphetamine [cytosol] → 4-Hydroxymethamphetamine [periplasm]. beta-glucuronidase reaction product export 4-Hydroxymethamphetamine, periplasmatic, no gene assigned.
- 4-Hydroxymethamphetamine [extracellular space] ⇌ 4-Hydroxymethamphetamine [periplasm]. 4-Hydroxymethamphetamine diffusion extracellular to periplasm, no gene assigned.
- 4-Hydroxypropranolol Glucuronide [extracellular space] ⇌ 4-Hydroxypropranolol Glucuronide [periplasm]. 4-Hydroxypropranolol Glucuronide diffusion extracellular to periplasm, no gene assigned.
- 4-Hydroxypropranolol Glucuronide [periplasm] + H+ [periplasm] → 4-Hydroxypropranolol Glucuronide [cytosol] + H+ [cytosol]. Glucuronate transport in via proton symport 4-Hydroxypropranolol Glucuronide, periplasmatic, no gene assigned.
- 4-Hydroxypropanolol [cytosol] → 4-Hydroxypropanolol [periplasm]. beta-glucuronidase reaction product export 4-Hydroxypropanolol, periplasmatic, no gene assigned.
- 4-Hydroxypropanolol [extracellular space] ⇌ 4-Hydroxypropanolol [periplasm]. 4-Hydroxypropanolol diffusion extracellular to periplasm, no gene assigned.
- 4-Hydroxy Triazolam Glucuronide [extracellular space] ⇌ 4-Hydroxy Triazolam Glucuronide [periplasm]. 4-Hydroxy Triazolam Glucuronide diffusion extracellular to periplasm, no gene assigned.
- 4-Hydroxy Triazolam Glucuronide [periplasm] + H+ [periplasm] → 4-Hydroxy Triazolam Glucuronide [cytosol] + H+ [cytosol]. Glucuronate transport in via proton symport 4-Hydroxy Triazolam Glucuronide, periplasmatic, no gene assigned.
- 4-Hydroxytriazolam [cytosol] → 4-Hydroxytriazolam [periplasm]. beta-glucuronidase reaction product export 4-Hydroxytriazolam, periplasmatic, no gene assigned.
- 4-Hydroxytriazolam [extracellular space] ⇌ 4-Hydroxytriazolam [periplasm]. 4-Hydroxytriazolam diffusion extracellular to periplasm, no gene assigned.
- 4-Hydroxyvoriconazole Glucuronide [extracellular space] ⇌ 4-Hydroxyvoriconazole Glucuronide [periplasm]. 4-Hydroxyvoriconazole Glucuronide diffusion extracellular to periplasm, no gene assigned.
- 4-Hydroxyvoriconazole Glucuronide [periplasm] + H+ [periplasm] → 4-Hydroxyvoriconazole Glucuronide [cytosol] + H+ [cytosol]. Glucuronate transport in via proton symport 4-Hydroxyvoriconazole Glucuronide, periplasmatic, no gene assigned.
- 4-Hydroxyvoriconazole [cytosol] → 4-Hydroxyvoriconazole [periplasm]. beta-glucuronidase reaction product export 4-Hydroxyvoriconazole, periplasmatic, no gene assigned.
- 4-Hydroxyvoriconazole [extracellular space] ⇌ 4-Hydroxyvoriconazole [periplasm]. 4-Hydroxyvoriconazole diffusion extracellular to periplasm, no gene assigned.
- 5-Aminosalicylic Acid (Mesalamine) [extracellular space] ⇌ 5-Aminosalicylic Acid (Mesalamine) [periplasm]. 5-aminosalicylic acid (Mesalamine) diffusion extracellular to periplasm, no gene assigned.
- 5-Aminosalicylic Acid (Mesalamine) [periplasm] ⇌ 5-Aminosalicylic Acid (Mesalamine) [cytosol]. 5-aminosalicylic acid permease, periplasmatic, no gene assigned.
- 5-Fluorouracil [extracellular space] ⇌ 5-Fluorouracil [periplasm]. 5-Fluorouracil diffusion extracellular to periplasm, no gene assigned.
- 5-Fluorouracil [periplasm] ⇌ 5-Fluorouracil [cytosol]. 5-Fluorouracil transport via Faciliated Diffusion, periplasmatic, no gene assigned.
- 5-Methyltetrahydrofolate [extracellular space] ⇌ 5-Methyltetrahydrofolate [periplasm]. 5-Methyltetrahydrofolate diffusion extracellular to periplasm, no gene assigned.
- 5-hydroxy-fluvastatin-glucuronide [extracellular space] ⇌ 5-hydroxy-fluvastatin-glucuronide [periplasm]. 5-hydroxy-fluvastatin-glucuronide diffusion extracellular to periplasm, no gene assigned.
- 5-hydroxy-fluvastatin-glucuronide [periplasm] + H+ [periplasm] → 5-hydroxy-fluvastatin-glucuronide [cytosol] + H+ [cytosol]. Glucuronate transport in via proton symport 5-hydroxy-fluvastatin-glucuronide, periplasmatic, no gene assigned.
- 5-hydroxy-fluvastatin [cytosol] → 5-hydroxy-fluvastatin [periplasm]. beta-glucuronidase reaction product export 5-hydroxy-fluvastatin, periplasmatic, no gene assigned.
- 5-hydroxy-fluvastatin [extracellular space] ⇌ 5-hydroxy-fluvastatin [periplasm]. 5-hydroxy-fluvastatin diffusion extracellular to periplasm, no gene assigned.
- 5-Hydroxy-Sulfapyridine-O-Glucuronide [extracellular space] ⇌ 5-Hydroxy-Sulfapyridine-O-Glucuronide [periplasm]. 5-Hydroxy-Sulfapyridine-O-Glucuronide diffusion extracellular to periplasm, no gene assigned.
- 5-Hydroxy-Sulfapyridine-O-Glucuronide [periplasm] + H+ [periplasm] → 5-Hydroxy-Sulfapyridine-O-Glucuronide [cytosol] + H+ [cytosol]. Glucuronate transport in via proton symport 5-Hydroxy-Sulfapyridine-O-Glucuronide, periplasmatic, no gene assigned.
- 5-Hydroxy-Sulfapyridine [cytosol] → 5-Hydroxy-Sulfapyridine [periplasm]. beta-glucuronidase reaction product export 5-Hydroxy-Sulfapyridine, periplasmatic, no gene assigned.
- 5-Hydroxy-Sulfapyridine [extracellular space] ⇌ 5-Hydroxy-Sulfapyridine [periplasm]. 5-Hydroxy-Sulfapyridine diffusion extracellular to periplasm, no gene assigned.
- 6-beta-OH-gliclazide-glucuronide [extracellular space] ⇌ 6-beta-OH-gliclazide-glucuronide [periplasm]. 6-beta-OH-gliclazide-glucuronide diffusion extracellular to periplasm, no gene assigned.
- 6-beta-OH-gliclazide-glucuronide [periplasm] + H+ [periplasm] → 6-beta-OH-gliclazide-glucuronide [cytosol] + H+ [cytosol]. Glucuronate transport in via proton symport 6-beta-OH-gliclazide-glucuronide, periplasmatic, no gene assigned.
- 6-beta-OH-gliclazide [cytosol] → 6-beta-OH-gliclazide [periplasm]. beta-glucuronidase reaction product export 6-beta-OH-gliclazide, periplasmatic, no gene assigned.
- 6-beta-OH-gliclazide [extracellular space] ⇌ 6-beta-OH-gliclazide [periplasm]. 6-beta-OH-gliclazide diffusion extracellular to periplasm, no gene assigned.
- 6-hydroxy-fluvastatin-glucuronide [extracellular space] ⇌ 6-hydroxy-fluvastatin-glucuronide [periplasm]. 6-hydroxy-fluvastatin-glucuronide diffusion extracellular to periplasm, no gene assigned.
- 6-hydroxy-fluvastatin-glucuronide [periplasm] + H+ [periplasm] → 6-hydroxy-fluvastatin-glucuronide [cytosol] + H+ [cytosol]. Glucuronate transport in via proton symport 6-hydroxy-fluvastatin-glucuronide, periplasmatic, no gene assigned.
- 6-hydroxy-fluvastatin [cytosol] → 6-hydroxy-fluvastatin [periplasm]. beta-glucuronidase reaction product export 6-hydroxy-fluvastatin, periplasmatic, no gene assigned.
- 6-hydroxy-fluvastatin [extracellular space] ⇌ 6-hydroxy-fluvastatin [periplasm]. 6-hydroxy-fluvastatin diffusion extracellular to periplasm, no gene assigned.
- 7-Aminoclonazepam [extracellular space] ⇌ 7-Aminoclonazepam [periplasm]. 7-Aminoclonazepam diffusion extracellular to periplasm, no gene assigned.
- 7-beta-OH-gliclazide-glucuronide [extracellular space] ⇌ 7-beta-OH-gliclazide-glucuronide [periplasm]. 7-beta-OH-gliclazide-glucuronide diffusion extracellular to periplasm, no gene assigned.
- 7-beta-OH-gliclazide-glucuronide [periplasm] + H+ [periplasm] → 7-beta-OH-gliclazide-glucuronide [cytosol] + H+ [cytosol]. Glucuronate transport in via proton symport (in),7-beta-OH-gliclazide-glucuronide, periplasmatic, no gene assigned.
- 7-beta-OH-gliclazide [cytosol] → 7-beta-OH-gliclazide [periplasm]. beta-glucuronidase reaction product export,7-beta-OH-gliclazide, periplasmatic, no gene assigned.
- 7-beta-OH-gliclazide [extracellular space] ⇌ 7-beta-OH-gliclazide [periplasm]. 7-beta-OH-gliclazide diffusion extracellular to periplasm, no gene assigned.
- 7-Dehydrochenodeoxycholate [extracellular space] ⇌ 7-Dehydrochenodeoxycholate [periplasm]. 7-Dehydrochenodeoxycholate diffusion extracellular to periplasm, no gene assigned.
- 3alpha,12alpha-Dihydroxy-7-oxo-5beta-cholanate [extracellular space] ⇌ 3alpha,12alpha-Dihydroxy-7-oxo-5beta-cholanate [periplasm]. 3alpha,12alpha-Dihydroxy-7-oxo-5beta-cholanate diffusion extracellular to periplasm, no gene assigned.
- 3alpha,12alpha-Dihydroxy-7-oxo-5beta-cholanate [periplasm] + H+ [periplasm] ⇌ 3alpha,12alpha-Dihydroxy-7-oxo-5beta-cholanate [cytosol] + H+ [cytosol]. Bile acid transport, 7-Dehydrocholate, periplasmatic, no gene assigned.
- 7-hydroxy-Efavirenz Glucuronide [extracellular space] ⇌ 7-hydroxy-Efavirenz Glucuronide [periplasm]. 7-hydroxy-Efavirenz Glucuronide diffusion extracellular to periplasm, no gene assigned.
- 7-hydroxy-Efavirenz Glucuronide [periplasm] + H+ [periplasm] → 7-hydroxy-Efavirenz Glucuronide [cytosol] + H+ [cytosol]. Glucuronate transport in via proton symport 7-hydroxy-Efavirenz Glucuronide, periplasmatic, no gene assigned.
- 7-hydroxy-Efavirenz [cytosol] → 7-hydroxy-Efavirenz [periplasm]. beta-glucuronidase reaction product export 7-hydroxy-Efavirenz, periplasmatic, no gene assigned.
- 7-hydroxy-Efavirenz [extracellular space] ⇌ 7-hydroxy-Efavirenz [periplasm]. 7-hydroxy-Efavirenz diffusion extracellular to periplasm, no gene assigned.
- 8,14-Dihydroxyefavirenz Glucuronide [extracellular space] ⇌ 8,14-Dihydroxyefavirenz Glucuronide [periplasm]. 8,14-Dihydroxyefavirenz Glucuronide diffusion extracellular to periplasm, no gene assigned.
- 8,14-Dihydroxyefavirenz Glucuronide [periplasm] + H+ [periplasm] → 8,14-Dihydroxyefavirenz Glucuronide [cytosol] + H+ [cytosol]. Glucuronate transport in via proton symport 8 14-Dihydroxyefavirenz Glucuronide, periplasmatic, no gene assigned.
- 8,14-Dihydroxyefavirenz [cytosol] → 8,14-Dihydroxyefavirenz [periplasm]. beta-glucuronidase reaction product export 8 14-Dihydroxyefavirenz, periplasmatic, no gene assigned.
- 8,14-Dihydroxyefavirenz [extracellular space] ⇌ 8,14-Dihydroxyefavirenz [periplasm]. 8,14-Dihydroxyefavirenz diffusion extracellular to periplasm, no gene assigned.
- 8-hydroxy-Efavirenz Glucuronide [extracellular space] ⇌ 8-hydroxy-Efavirenz Glucuronide [periplasm]. 8-hydroxy-Efavirenz Glucuronide diffusion extracellular to periplasm, no gene assigned.
- 8-hydroxy-Efavirenz Glucuronide [periplasm] + H+ [periplasm] → 8-hydroxy-Efavirenz Glucuronide [cytosol] + H+ [cytosol]. Glucuronate transport in via proton symport 8-hydroxy-Efavirenz Glucuronide, periplasmatic, no gene assigned.
- 8-hydroxy-Efavirenz [cytosol] → 8-hydroxy-Efavirenz [periplasm]. beta-glucuronidase reaction product export 8-hydroxy-Efavirenz, periplasmatic, no gene assigned.
- 8-hydroxy-Efavirenz [extracellular space] ⇌ 8-hydroxy-Efavirenz [periplasm]. 8-hydroxy-Efavirenz diffusion extracellular to periplasm, no gene assigned.
- N-Acetyl-5-Aminosalicylic Acid [cytosol] ⇌ N-Acetyl-5-Aminosalicylic Acid [periplasm]. N-Acetyl-5-Aminosalicylic Acid permease, periplasmatic, no gene assigned.
- N-Acetyl-5-Aminosalicylic Acid [extracellular space] ⇌ N-Acetyl-5-Aminosalicylic Acid [periplasm]. N-Acetyl-5-Aminosalicylic Acid diffusion extracellular to periplasm, no gene assigned.
- Acetoacetate [extracellular space] ⇌ Acetoacetate [periplasm]. acetoacetate diffusion extracellular to periplasm, no gene assigned.
- Acetoacetate [periplasm] + H+ [periplasm] ⇌ Acetoacetate [cytosol] + H+ [cytosol]. Acetoacetate Transport via Proton Symport, periplasmatic, no gene assigned.
- Acetaldehyde [extracellular space] ⇌ Acetaldehyde [periplasm]. acetaldehyde diffusion extracellular to periplasm, no gene assigned.
- Acetaldehyde [periplasm] ⇌ Acetaldehyde [cytosol]. Acetaldehyde Reversible Transport, periplasmatic, no gene assigned.
- N-acetyl-D-glucosamine [extracellular space] ⇌ N-acetyl-D-glucosamine [periplasm]. N-acetyl-D-glucosamine diffusion extracellular to periplasm, no gene assigned.
- N-acetyl-D-glucosamine [periplasm] + Phosphoenolpyruvate [cytosol] → N-acetyl-D-glucosamine 6-phosphate(2-) [cytosol] + Pyruvate [cytosol]. N-Acetyl-D-glucosamine transport via PEP:Pyr PTS, periplasmatic, no gene assigned.
- N-Acetylisoniazid [cytosol] ⇌ N-Acetylisoniazid [periplasm]. N-Acetylisoniazid permease, periplasmatic, no gene assigned.
- N-Acetylisoniazid [extracellular space] ⇌ N-Acetylisoniazid [periplasm]. N-Acetylisoniazid diffusion extracellular to periplasm, no gene assigned.
- Acetaminophen glucuronide [extracellular space] ⇌ Acetaminophen glucuronide [periplasm]. Acetaminophen glucuronide diffusion extracellular to periplasm, no gene assigned.
- Acetaminophen glucuronide [periplasm] + H+ [periplasm] → Acetaminophen glucuronide [cytosol] + H+ [cytosol]. Glucuronate transport in via proton symport Acetaminophen glucuronide, periplasmatic, no gene assigned.
- Acetaminophen Glucuronide [extracellular space] ⇌ Acetaminophen Glucuronide [periplasm]. Acetaminophen Glucuronide diffusion extracellular to periplasm, no gene assigned.
- Acetaminophen Glucuronide [periplasm] + H+ [periplasm] → Acetaminophen Glucuronide [cytosol] + H+ [cytosol]. Glucuronate transport in via proton symport Acetaminophen Glucuronide, periplasmatic, no gene assigned.
- acetaminophen/ paracetamol [cytosol] → acetaminophen/ paracetamol [periplasm]. beta-glucuronidase reaction product export Acetaminophen, periplasmatic, no gene assigned.
- acetaminophen/ paracetamol [extracellular space] ⇌ acetaminophen/ paracetamol [periplasm]. acetaminophen/ paracetamol diffusion extracellular to periplasm, no gene assigned.
- Acetyl 4-Aminobenzoylglycine Glucuronide [extracellular space] ⇌ Acetyl 4-Aminobenzoylglycine Glucuronide [periplasm]. Acetyl 4-Aminobenzoylglycine Glucuronide diffusion extracellular to periplasm, no gene assigned.
- Acetyl 4-Aminobenzoylglycine Glucuronide [periplasm] + H+ [periplasm] → Acetyl 4-Aminobenzoylglycine Glucuronide [cytosol] + H+ [cytosol]. Glucuronate transport in via proton symport Acetyl 4-Aminobenzoylglycine Glucuronide, periplasmatic, no gene assigned.
- Acetyl 4-Aminobenzoylglycine [cytosol] → Acetyl 4-Aminobenzoylglycine [periplasm]. beta-glucuronidase reaction product export Acetyl 4-Aminobenzoylglycine, periplasmatic, no gene assigned.
- Acetyl 4-Aminobenzoylglycine [extracellular space] ⇌ Acetyl 4-Aminobenzoylglycine [periplasm]. Acetyl 4-Aminobenzoylglycine diffusion extracellular to periplasm, no gene assigned.
- Acetate [extracellular space] ⇌ Acetate [periplasm]. acetate diffusion extracellular to periplasm, no gene assigned.
- Acetate [periplasm] ⇌ Acetate [cytosol]. acetate transporter, periplasmatic, no gene assigned.
- Adenosine [extracellular space] ⇌ Adenosine [periplasm]. Adenosine diffusion extracellular to periplasm, no gene assigned.
- Adenosine [periplasm] + H+ [periplasm] ⇌ Adenosine [cytosol] + H+ [cytosol]. Adenosine Transport Cnt3, periplasmatic, no gene assigned.
- Adenosylcobalamin [extracellular space] ⇌ Adenosylcobalamin [periplasm]. Adenosylcobalamin diffusion extracellular to periplasm, no gene assigned.
- Adenosylcobalamin [periplasm] + ATP [cytosol] + H2O [cytosol] → Adenosylcobalamin [cytosol] + ADP [cytosol] + H+ [cytosol] + phosphate [cytosol]. Adenosylcobalamin transport via ABC system, periplasmatic, no gene assigned.
- Adenosylcobalamin [cytosol] → Adenosylcobalamin [periplasm]. Release of B12 by SIMPle Diffusion, periplasmatic, no gene assigned.
- 2-Oxoglutarate [extracellular space] ⇌ 2-Oxoglutarate [periplasm]. 2-Oxoglutarate diffusion extracellular to periplasm, no gene assigned.
- 2-Oxoglutarate [periplasm] + H+ [periplasm] ⇌ 2-Oxoglutarate [cytosol] + H+ [cytosol]. 2-oxoglutarate reversible transport via symport, periplasmatic, no gene assigned.
- L-alanyl-L-aspartate [extracellular space] ⇌ L-alanyl-L-aspartate [periplasm]. L-alanyl-L-aspartate diffusion extracellular to periplasm, no gene assigned.